A KEGG organism pathway
Organism: Brevundimonas sp. LM2 (Prokaryotes > Bacteria > Alphaproteobacteria > Brevundimonas)
The steps and any description are KEGG's general ones. This genome's genes are matched to them by orthology.

## Interactions and regulation (reference wiring, genes placed by orthology)
Key: -> activation, -| inhibition, => induced expression, =| repressed expression, --- binding, -+- dissociation, ..> indirect effect, -/- lost interaction, ... state change.
BZG35_09660 [crp] => BZG35_00915 [zur]

## Genes
BZG35_10935: RNA-binding protein Hfq [K03666]
BZG35_10475: anthranilate synthase component I [K01657; EC 4.1.3.27]
BZG35_10485: aminodeoxychorismate/anthranilate synthase component II [K01658; EC 4.1.3.27]
BZG35_14945: hypothetical protein [K18101; EC 2.4.1.-]
BZG35_12770: 3-deoxy-7-phosphoheptulonate synthase [K01626; EC 2.5.1.54]
BZG35_17130: hypothetical protein [K07667]
BZG35_16305: DNA-binding response regulator [K07667]
BZG35_02215: P-type conjugative transfer ATPase TrbB [K20527; EC 7.4.2.8]
BZG35_17150: P-type conjugative transfer ATPase TrbB [K20527; EC 7.4.2.8]
BZG35_08535: P-type conjugative transfer ATPase TrbB [K20527; EC 7.4.2.8]
BZG35_02290: conjugal transfer protein TrbC [K20528]
BZG35_17115: conjugal transfer protein TrbC [K20528]
BZG35_08540: conjugal transfer protein TrbC [K20528]
BZG35_02295: conjugal transfer protein [K20529]
BZG35_17110: conjugal transfer protein [K20529]
BZG35_08545: conjugal transfer protein [K20529]
BZG35_02300: conjugal transfer protein TrbE [K20530; EC 7.4.2.8]
BZG35_17105: conjugal transfer protein TrbE [K20530; EC 7.4.2.8]
BZG35_08550: conjugal transfer protein TrbE [K20530; EC 7.4.2.8]
BZG35_02305: conjugal transfer protein TrbJ [K20266]
BZG35_17100: conjugal transfer protein TrbJ [K20266]
BZG35_08555: P-type conjugative transfer protein TrbJ [K20266]
BZG35_02310: P-type conjugative transfer protein TrbL [K07344]
BZG35_17095: P-type conjugative transfer protein TrbL [K07344]
BZG35_08565: P-type conjugative transfer protein TrbL [K07344]
BZG35_02315: conjugal transfer protein [K20531]
BZG35_17090: conjugal transfer protein [K20531]
BZG35_08570: conjugal transfer protein TrbF [K20531]
BZG35_02320: conjugal transfer protein TrbG [K20532]
BZG35_17085: hypothetical protein [K20532]
BZG35_08575: P-type conjugative transfer protein TrbG [K20532]
BZG35_02325: hypothetical protein [K20533]
BZG35_17080: hypothetical protein [K20533]
BZG35_08580: hypothetical protein [K20533]
BZG35_09660: hypothetical protein [K10914]
BZG35_00915: Fur family transcriptional regulator [K09823]
BZG35_00375: cytidine deaminase [K11752; EC 3.5.4.26, 1.1.1.193]
BZG35_10420: deaminase [K11752; EC 3.5.4.26, 1.1.1.193]
BZG35_15810: hypothetical protein [K09936]
BZG35_17280: membrane protein insertase YidC [K03217]
BZG35_07640: preprotein translocase subunit SecE [K03073]
BZG35_10460: preprotein translocase subunit SecG [K03075]
BZG35_06895: preprotein translocase subunit SecY [K03076]
BZG35_11850: preprotein translocase subunit YajC [K03210]
BZG35_00125: preprotein translocase subunit SecA [K03070; EC 7.4.2.8]
BZG35_00705: signal recognition particle-docking protein FtsY [K03110]
BZG35_01405: protein-export chaperone SecB [K03071]
BZG35_02945: signal recognition particle protein [K03106; EC 3.6.5.4]
BZG35_06345: phospholipase C, phosphocholine-specific [K01114; EC 3.1.4.3]

## Compounds on the reference map, across all species
Oxygen; Orthophosphate; Sulfate; Succinate semialdehyde; 4-Aminobutanoate; L-Noradrenaline; L-Adrenaline; L-Fucose; N-Butyryl-L-homoserine lactone; N-(3-Oxooctanoyl)homoserine lactone; N-Heptanoylhomoserine lactone; N-(3-Hydroxy-7-cis-tetradecenoyl)homoserine lactone; 2-Heptyl-3-hydroxy-quinolone; AI-2; 3',5'-Cyclic diGMP; CAI-1; N-Acyl-L-homoserine lactone; cis-11-Methyl-2-dodecenoic acid; 2-Heptyl-4(1H)-quinolone; N-(4-Coumaroyl)-L-homoserine lactone; (4S)-4-Hydroxy-5-phosphooxypentane-2,3-dione; N-(3-Hydroxybutanoyl)-L-homoserine lactone; N-Hexanoyl-L-homoserine lactone; N-(3-Oxohexanoyl)-L-homoserine lactone; N-Octanoyl-L-homoserine lactone; N-3-Hydroxyoctanoyl-L-homoserine lactone; N-3-Oxo-dodecanoyl-L-homoserine lactone; cis-2-Dodecenoic acid; AIP-1; CSP; CSP; Blp; SHP2; SHP3; cCF10; iCF10; cAD1; iAD1; ComX pheromone; PhrA pentapeptide; PhrC pentapeptide; PhrE pentapeptide; PhrF pentapeptide; PhrG pentapeptide; PhrH pentapeptide; PhrK pentapeptide; NprX peptide; PapR peptide; AIP-2; AIP-3; AIP-4; AgrD peptide; AgrD1 peptide; GBAP; R-THMF

Name of this pathway: Quorum sensing - Brevundimonas sp. LM2
KEGG pathway brl02024
Class: Cellular Processes > Cellular community - prokaryotes

Quorum sensing (QS) is a regulatory system that allows bacteria to share information about cell density and adjust gene expression accordingly. All QS bacteria produce and release chemical signal molecules called autoinducers (AIs) that increase in concentration as a function of cell density. The most commonly studied AIs belong to one of the following three categories: acylated homoserine lactones, also referred to as AI-1, used by Gram-negative bacteria; peptide signals, used by Gram-positive bacteria; and AI-2, used by both Gram-negative and Gram-positive bacteria. QS can be divided into at least 4 steps: production of AIs by the bacterial cell; release of AIs, either actively or passively, into the surrounding environment; recognition of AIs by specific receptors; and leading to changes in gene regulation once they exceed a threshold concentration. The processes controlled by QS include virulence, competence, conjugation, antibiotic production, motility, sporulation, and biofilm formation.

## Related pathways
Flagellar assembly
